AGORA2 Faecalibacterium prausnitzii L2 6: Purine catabolism
Organism: Faecalibacterium prausnitzii L2 6
9 reactions and 8 genes.

1. 5aizc decarboxylase, EC 4.1.1.21
   5-amino-1-(5-phospho-D-ribosyl)imidazole-4-carboxylate + H+ -> 5-amino-1-(5-phospho-D-ribosyl)imidazole + CO2  (cytosol)
   Genes: 718252.3.peg.2160
   MetaNetX MNXR81638

2. 5-Nucleotidase (IMP), EC 3.1.3.5, 3.1.3.99
   H2O + IMP -> Inosine + phosphate  (cytosol)
   Genes: 718252.3.peg.1715
   Rhea 27721; KEGG R01126; MetaNetX MNXR102030

3. Purine-Nucleoside Phosphorylase (Inosine), EC 2.4.2.1, 2.4.2.15
   Inosine + phosphate <-> Hypoxanthine + alpha-D-Ribose 1-phosphate  (cytosol)
   Genes: 718252.3.peg.1596 or 718252.3.peg.1605 or 718252.3.peg.2324
   Rhea 27649; KEGG R01863; MetaNetX MNXR103347

4. Purine-Nucleoside Phosphorylase (Deoxyinosine), EC 2.4.2.1, 2.4.2.4
   Deoxyinosine + phosphate <-> 2-Deoxy-D-ribose 1-phosphate + Hypoxanthine  (cytosol)
   Genes: 718252.3.peg.1596 or 718252.3.peg.1605 or 718252.3.peg.2324
   Rhea 27753; KEGG R02748; MetaNetX MNXR103348

5. Purine-Nucleoside Phosphorylase (Deoxyadenosine), EC 2.4.2.1
   2-deoxyadenosine + phosphate <-> 2-Deoxy-D-ribose 1-phosphate + Adenine  (cytosol)
   Genes: 718252.3.peg.1596 or 718252.3.peg.1605 or 718252.3.peg.2324
   Rhea 27745; KEGG R02557; MetaNetX MNXR103344

6. Purine-Nucleoside Phosphorylase (Deoxyguanosine), EC 2.4.2.1, 2.4.2.4
   Deoxyguanosine + phosphate <-> 2-Deoxy-D-ribose 1-phosphate + Guanine  (cytosol)
   Genes: 718252.3.peg.1596 or 718252.3.peg.1605 or 718252.3.peg.2324
   Rhea 27741; KEGG R01969; MetaNetX MNXR103346

7. Purine-Nucleoside Phosphorylase (Guanosine), EC 2.4.2.1, 2.4.2.15
   Guanosine + phosphate <-> Guanine + alpha-D-Ribose 1-phosphate  (cytosol)
   Genes: 718252.3.peg.1596 or 718252.3.peg.1605 or 718252.3.peg.2324
   Rhea 13236; KEGG R02147; MetaNetX MNXR103345

8. xanthine phosphoribosyltransferase, EC 2.4.2.22, 2.4.2.8
   5-Phospho-alpha-D-ribose 1-diphosphate + Xanthine -> Diphosphate + Xanthosine 5-phosphate  (cytosol)
   Genes: 718252.3.2543.peg
   KEGG R02142; MetaNetX MNXR105243

9. Xanthine phosphoribosyltransferase, reversible, EC 2.4.2.22, 2.4.2.8
   Diphosphate + Xanthosine 5-phosphate <-> 5-Phospho-alpha-D-ribose 1-diphosphate + Xanthine  (cytosol)
   Genes: 718252.3.peg.2543 or 718252.3.peg.2980
   MetaNetX MNXR70076

Genes: 718252.3.peg.2160, 718252.3.peg.1715, 718252.3.peg.1596, 718252.3.peg.1605, 718252.3.peg.2324, 718252.3.2543.peg, 718252.3.peg.2543, 718252.3.peg.2980